One subsystem of iVcor (maureencarey/paradigm), a genome-scale metabolic model of an organism or community that the file does not name: 6 reactions and 4 genes.
The model file names no subsystems; reactions are grouped by the subsystem or pathway that their identifiers have in BiGG, VMH, KEGG or MetaCyc, so a group may be only a fragment of its pathway.

reaction | equation | compartment | EC | gene rule | PMID
Sulfate adenylyltransferase | ATP + H+ + Sulfate → Adenosine 5'-phosphosulfate + Diphosphate | cytoplasm | 2.7.7.4 | - | -
Nucleoside-diphosphate kinase (ATP dIDP) | ATP + DIDP; 2'-deoxyinosine-5'-diphosphate(3-) → ADP + DITP(4-) | cytoplasm | 2.7.4.6 | - | -
Adenylate kinase (d form) | DAMP + DATP → 2 DADP | cytoplasm | - | - | -
Dinucleosidetriphosphatase | P1,P3-Bis(5'-adenosyl) triphosphate + H2O → ADP + AMP + 2 H+ | cytoplasm | 3.6.1.29 | VICG_00006 or VICG_01783 | -
Nucleoside-diphosphatase (IDP), extracellular | H2O + IDP → H+ + IMP + Phosphate | extracellular | 3.6.1.64, 3.6.1.6, 3.6.1.5 | VICG_01020 or VICG_01803 | -
IDP-apyrase | H2O + IDP → H+ + IMP + Phosphate | cytoplasm | 3.6.1.64, 3.6.1.6, 3.6.1.5 | VICG_01020 or VICG_01803 | -

Subsystem: Nucleotides